One subsystem of Bacteroides_caccae (ChildrenGutMicrobialGEMs), a genome-scale metabolic model of Bacteroides caccae: 14 reactions.

1. Chorismate hydroxymutase, EC 5.4.4.2
   Chorismate <-> Isochorismate  (cytosol)

2. 2-succinyl-5-enolpyruvyl-6-hydroxy-3-cyclohexene-1-carboxylate, EC 2.2.1.9
   H+ + Isochorismate + 2-Oxoglutarate -> CO2 + 2-Succinyl-5-enolpyruvyl-6-hydroxy-3-cyclohexene-1-carboxylate  (cytosol)

3. 2-succinyl-6-hydroxy-2,4-cyclohexadiene-1-carboxylate synthase, EC 4.2.99.20
   2-Succinyl-5-enolpyruvyl-6-hydroxy-3-cyclohexene-1-carboxylate -> Pyruvate + SHCHC  (cytosol)
   Genes: unknown gene

4. O-succinylbenzoate-CoA synthase, EC 4.2.1.-
   SHCHC -> H2O + Succinylbenzoate  (cytosol)

5. O-Succinylbenzoate:CoA ligase (AMP-forming), EC 6.2.1.26
   H+ + ATP + CoA + Succinylbenzoate -> PPi + AMP + Succinylbenzoyl-CoA  (cytosol)

6. rxn05024, EC 4.1.3.36
   H+ + Succinylbenzoyl-CoA -> H2O + 1,4-Dihydroxy-2-naphthoyl-CoA  (cytosol)

7. L-Tyrosine:2-oxoglutarate aminotransferase, EC 2.6.1.1
   2-Oxoglutarate + L-Tyrosine <-> L-Glutamate + p-hydroxyphenylpyruvate  (cytosol)

8. rxn03397, EC 2.1.1.-
   S-Adenosyl-L-methionine + 2-Octaprenyl-6-methoxy-1,4-benzoquinone -> H+ + S-Adenosyl-homocysteine + 2-Octaprenyl-3-methyl-6-methoxy-1,4-benzoquinone  (cytosol)
   Genes: unknown gene

9. 2-Octaprenyl-3-methyl-6-methoxy-1,4-benzoquinone ,NADPH2:oxygen, EC 1.14.13.-
   NADPH + O2 + 2-Octaprenyl-3-methyl-6-methoxy-1,4-benzoquinone -> H2O + NADP + 2-Octaprenyl-3-methyl-5-hydroxy-6-methoxy-1,4-benzoquinone  (cytosol)
   Genes: unknown gene

10. 3-demethylubiquinone-9 3-o-methyltransferase, EC 2.1.1.64
   S-Adenosyl-L-methionine + 2-Octaprenyl-3-methyl-5-hydroxy-6-methoxy-1,4-benzoquinone -> Ubiquinone-8 + S-Adenosyl-homocysteine  (cytosol)
   Genes: unknown gene

11. chorismate pyruvate-lyase (4-hydroxybenzoate-forming), EC 4.1.3.40
   Chorismate -> Pyruvate + 4-Hydroxybenzoate  (cytosol)
   Genes: unknown gene

12. Hydroxybenzoate octaprenyltransferase, EC 2.5.1.-
   Farnesylfarnesylgeraniol + 4-Hydroxybenzoate -> PPi + 3-Octaprenyl-4-hydroxybenzoate  (cytosol)
   Genes: unknown gene

13. Octaprenyl-hydroxybenzoate decarboxylase, EC 4.1.1.-
   H+ + 3-Octaprenyl-4-hydroxybenzoate -> CO2 + 2-Octaprenylphenol  (cytosol)
   Genes: unknown gene

14. 2-octaprenyl-6-hydroxyphenol methylase, EC 2.1.1.222
   S-Adenosyl-L-methionine + 2-Octaprenyl-6-hydroxyphenol -> H+ + S-Adenosyl-homocysteine + 2-Octaprenyl-6-methoxyphenol  (cytosol)
   Genes: unknown gene

Subsystem: Ubiquinone and other terpenoid-quinone biosynthesis